Cardiolipin Biosynthesis CL(a-13:0/i-14:0/a-17:0/a-13:0) (SMP0045953, PW046859)

Organism: Homo sapiens
Category: Disease

Steps
1. NADH + Dihydroxyacetone phosphate + Hydrogen Ion => NAD + Glycerol 3-phosphate; catalyst: Glycerol-3-phosphate dehydrogenase [NAD(+)], cytoplasmic (GPD1)
2. Anteisotridecanoyl-CoA + Glycerol 3-phosphate => Coenzyme A + LPA(a-13:0/0:0); catalyst: Glycerol-3-phosphate acyltransferase 1, mitochondrial (GPAM)
3. LPA(a-13:0/0:0) + Isotetradecanoyl-CoA => Coenzyme A + PA(a-13:0/i-14:0); catalyst: 1-acyl-sn-glycerol-3-phosphate acyltransferase epsilon (AGPAT5)
4. Cytidine triphosphate + PA(a-13:0/i-14:0) => CDP-DG(a-13:0/i-14:0) + Pyrophosphate; catalyst: Phosphatidate cytidylyltransferase 2 (CDS2); EC 2.7.7.41
5. CDP-DG(a-13:0/i-14:0) + Glycerol 3-phosphate => Cytidine monophosphate + PGP(a-13:0/i-14:0); catalyst: CDP-diacylglycerol--glycerol-3-phosphate 3-phosphatidyltransferase, mitochondrial (PGS1); EC 2.7.8.5
6. Water + PGP(a-13:0/i-14:0) => PG(a-13:0/i-14:0) + Phosphate; catalyst: Phosphatidylglycerophosphatase and protein-tyrosine phosphatase 1 (PTPMT1)
7. CDP-DG(a-17:0/a-13:0) + PG(a-13:0/i-14:0) => Cytidine monophosphate + CL(a-13:0/i-14:0/a-17:0/a-13:0); catalyst: Cardiolipin synthase (CRLS1)

Linked pathways
Glycolysis via Dihydroxyacetone phosphate

Proteins
Phosphatidate cytidylyltransferase 2 (CDS2, O95674); Cardiolipin synthase (CRLS1, Q9UJA2); CDP-diacylglycerol--glycerol-3-phosphate 3-phosphatidyltransferase, mitochondrial (PGS1, Q32NB8); Glycerol-3-phosphate acyltransferase 1, mitochondrial (GPAM, Q9HCL2); Glycerol-3-phosphate dehydrogenase [NAD(+)], cytoplasmic (GPD1, P21695); Phosphatidylglycerophosphatase and protein-tyrosine phosphatase 1 (PTPMT1, Q8WUK0); 1-acyl-sn-glycerol-3-phosphate acyltransferase epsilon (AGPAT5, Q9NUQ2)

Metabolites
Anteisotridecanoyl-CoA; CDP-DG(a-13:0/i-14:0); CDP-DG(a-17:0/a-13:0); CL(a-13:0/i-14:0/a-17:0/a-13:0); Coenzyme A; Cytidine monophosphate; Cytidine triphosphate; Dihydroxyacetone phosphate; Glycerol 3-phosphate; Hydrogen Ion; Isotetradecanoyl-CoA; LPA(a-13:0/0:0); NAD; NADH; PA(a-13:0/i-14:0); PG(a-13:0/i-14:0); PGP(a-13:0/i-14:0); Phosphate; Pyrophosphate; Water

Summary
Cardiolipin (CL) is an important component of the inner mitochondrial membrane where it constitutes about 20% of the total lipid composition. It is essential for the optimal function of numerous enzymes that are involved in mitochondrial energy metabolism. (Wikipedia) Cardiolipin biosynthesis occurs mainly in the mitochondria, but there also exists an alternative synthesis route for CDP-diacylglycerol that takes place in the endoplasmic reticulum. This second route may supplement this pathway. All membrane-localized enzymes are coloured dark green in the image. First, dihydroxyacetone phosphate (or glycerone phosphate) from glycolysis is used by the cytosolic enzyme glycerol-3-phosphate dehydrogenase [NAD(+)] to synthesize sn-glycerol 3-phosphate. Second, the mitochondrial outer membrane enzyme glycerol-3-phosphate acyltransferase esterifies an acyl-group to the sn-1 position of sn-glycerol 3-phosphate to form 1-acyl-sn-glycerol 3-phosphate (lysophosphatidic acid or LPA). Third, the enzyme 1-acyl-sn-glycerol-3-phosphate acyltransferase converts LPA into phosphatidic acid (PA or 1,2-diacyl-sn-glycerol 3-phosphate) by esterifying an acyl-group to the sn-2 position of the glycerol backbone. PA is then transferred to the inner mitochondrial membrane to continue cardiolipin synthesis. Fourth, magnesium-dependent phosphatidate cytidylyltransferase catalyzes the conversion of PA into CDP-diacylglycerol. Fifth, CDP-diacylglycerol--glycerol-3-phosphate 3-phosphatidyltransferase synthesizes phosphatidylglycerophosphate (PGP). Sixth, phosphatidylglycerophosphatase and protein-tyrosine phosphatase dephosphorylates PGP to form phosphatidylglycerol (PG). Last, cardiolipin synthase catalyzes the synthesis of cardiolipin by transferring a phosphatidyl group from a second CDP-diacylglycerol to PG. It requires a divalent metal cation cofactor. Newly synthesized cardiolipins undergo remodeling, a process carried out by the enzyme tafazzin. A mutated tafazzin gene disrupts this post-synthetic remodeling and causes Barth syndrome (BTHS), an X-linked human disease (PMID: 16973164). BTHS patients seem to lack acyl specificity and consequently, many potential cardiolipin species can exist (PMID: 16226238).

References
PMID 16678169, PMID 21173190, PMID 22409430, PMID 18238778, PMID 16460752, PMID 24549054, PMID 7772607, PMID 14702039, PMID 17974005